One subsystem of Lactobacillus casei strain N87 (Tjmoutinho/Lactobacillus), a genome-scale metabolic model of Lacticaseibacillus casei: 3 reactions and 3 genes.
The model file names no subsystems; reactions are grouped by the subsystem or pathway that their identifiers have in BiGG, VMH, KEGG or MetaCyc, so a group may be only a fragment of its pathway.

1. ATP:5-fluorouridine 5'-phosphotransferase, EC 2.7.1.48
   ATP + 5-Fluorouridine <-> ADP + 5-Fluorouridine monophosphate  (cytosol)
   Genes: 1582__SBML_DOT.SBML_DOT__peg_._805

2. 5-fluorouridine monophosphate:diphosphate phospho-alpha-D-ribosyl-transferase, EC 2.4.2.10
   PRPP + 5-FU <-> PPi + 5-Fluorouridine monophosphate  (cytosol)
   Genes: 1582__SBML_DOT.SBML_DOT__peg_._1360

3. 5'-deoxy-5-fluorocytidine aminohydrolase, EC 3.5.4.5
   H2O + H+ + 5'-Deoxy-5-fluorocytidine <-> NH3 + Doxifluridine  (cytosol)
   Genes: 1582__SBML_DOT.SBML_DOT__peg_._2922

Subsystem: Drug metabolism - other enzymes